Pyrimidine metabolism in Stanieria cyanosphaera (strain ATCC 29371 / PCC 7437)
Subsystem of Path2Models BMID000000142565, a genome-scale metabolic model of Stanieria cyanosphaera (strain ATCC 29371 / PCC 7437). It holds 43 reactions and 44 genes.
The model assigns no subsystems; reactions are grouped by the KEGG pathway of their KEGG reaction, so a group may be only a fragment of its pathway. Arrows are two-way because the pipeline did not curate directions.

1. ATP:UMP phosphotransferase, EC 2.7.4.14, 2.7.4.22, 2.7.4.25, 2.7.4.4
   UDP + ADP ⇌ ATP + UMP(2-)  (intracellular)
   Genes: Sta7437_3943 or Sta7437_3589

2. UMP:diphosphate phospho-alpha-D-ribosyltransferase, EC 2.4.2.9
   uracil + 5-phosphoribosyl diphosphate ⇌ diphosphate(3-) + UMP(2-)  (intracellular)
   Genes: Sta7437_1847 or Sta7437_3541

3. Orotidine-5'-phosphate:diphosphate phospho-alpha-D-ribosyl-transferase, EC 2.4.2.10
   orotate + 5-phosphoribosyl diphosphate ⇌ diphosphate(3-) + orotidine 5'-phosphate(3-)  (intracellular)
   Genes: Sta7437_2748 or Sta7437_3303

4. orotidine-5'-phosphate carboxy-lyase (UMP-forming), EC 4.1.1.23
   H(+) + orotidine 5'-phosphate(3-) ⇌ CO(2) + UMP(2-)  (intracellular)
   Genes: Sta7437_3303 or Sta7437_3435

5. Uridine 5'-monophosphate phosphohydrolase, EC 3.1.3.1, 3.1.3.2, 3.1.3.25, 3.1.3.31, 3.1.3.5, 3.1.4.16
   H2O + UMP(2-) ⇌ uridine + phosphate  (intracellular)
   Genes: Sta7437_0299 or Sta7437_0385

6. Uridine:phosphate alpha-D-ribosyltransferase, EC 2.4.2.2, 2.4.2.3
   uridine + phosphate ⇌ uracil + alpha-D-ribose 1-phosphate(2-)  (intracellular)
   Genes: Sta7437_2436

7. Cytidine aminohydrolase, EC 3.5.4.5
   H(+) + H2O + cytidine ⇌ NH4(+) + uridine  (intracellular)
   Genes: Sta7437_1497

8. CTP aminohydrolase, EC 3.5.4.13
   H(+) + H2O + CTP(3-) ⇌ UTP (3-) + NH4(+)  (intracellular)
   Genes: Sta7437_1901

9. UTP:ammonia ligase (ADP-forming), EC 6.3.4.2
   2 H(+) + CTP(3-) + ADP + phosphate ⇌ UTP (3-) + NH4(+) + ATP  (intracellular)
   Genes: Sta7437_3962

10. dCTP aminohydrolase, EC 3.5.4.13, 3.5.4.14
   H(+) + H2O + dCTP(3-) ⇌ NH4(+) + dUTP(3-)  (intracellular)
   Genes: Sta7437_1901

11. ATP:dUDP phosphotransferase, EC 2.7.4.6
   H(+) + ATP + dUDP ⇌ dUTP(3-) + ADP  (intracellular)
   Genes: Sta7437_3449

12. dUTP nucleotidohydrolase, EC 3.6.1.19, 3.6.1.23
   H2O + dUTP(3-) ⇌ H(+) + diphosphate(3-) + dUMP  (intracellular)
   Genes: Sta7437_1245 or Sta7437_1634

13. 5,10-methylenetetrahydrofolate,NADPH:dUMP C-methyltransferase, EC 2.1.1.148
   H(+) + (6R)-5,10-methylenetetrahydrofolate + dUMP + NADPH ⇌ dTMP + NADP(+) + (6S)-5,6,7,8-tetrahydrofolate  (intracellular)
   Genes: Sta7437_0046

14. ATP:dTMP phosphotransferase, EC 2.7.4.12, 2.7.4.9
   dTDP + ADP ⇌ dTMP + ATP  (intracellular)
   Genes: Sta7437_3675

15. Thymidylate 5'-phosphohydrolase, EC 3.1.3.35, 3.1.3.5
   H2O + dTMP ⇌ thymidine + phosphate  (intracellular)
   Genes: Sta7437_0299 or Sta7437_0385

16. NADPH:oxidized-thioredoxin oxidoreductase, EC 1.6.4.5, 1.8.1.9
   H(+) + thioredoxin disulfide + NADPH ⇌ thioredoxin + NADP(+)  (intracellular)
   Genes: Sta7437_0743 or Sta7437_4682

17. 2'-Deoxyuridine 5'-diphosphate:oxidized-thioredoxin 2'-oxidoreductase, EC 1.17.4.1
   thioredoxin + UDP ⇌ thioredoxin disulfide + H2O + dUDP  (intracellular)
   Genes: Sta7437_3330 or Sta7437_3332

18. ATP:dUMP phosphotransferase, EC 2.7.4.14, 2.7.4.22, 2.7.4.25, 2.7.4.4, 2.7.4.9, 2.7.4.-
   dUDP + ADP ⇌ dUMP + ATP  (intracellular)
   Genes: Sta7437_3675

19. 2'-Deoxycytidine diphosphate:oxidized-thioredoxin 2'-oxidoreductase, EC 1.17.4.1
   thioredoxin + CDP ⇌ thioredoxin disulfide + H2O + dCDP  (intracellular)
   Genes: Sta7437_3330 or Sta7437_3332

20. ATP:dCDP phosphotransferase, EC 2.7.4.6
   H(+) + ATP + dCDP ⇌ dCTP(3-) + ADP  (intracellular)
   Genes: Sta7437_3449

21. Deoxycytidine triphosphate:DNA deoxynucleotidyltransferase (DNA-directed), EC 2.7.7.7
   diphosphate(3-) + DNA ⇌ dCTP(3-) + DNA  (intracellular)
   Genes: Sta7437_0304 or Sta7437_0602 or Sta7437_0605 or Sta7437_2010 or Sta7437_2402 or Sta7437_2434 or Sta7437_3293 or Sta7437_4563 or Sta7437_4572

22. deoxythymidine triphosphate:DNA deoxynucleotidyltransferase (DNA-directed), EC 2.7.7.7
   diphosphate(3-) + DNA ⇌ dTTP(3-) + DNA  (intracellular)
   Genes: Sta7437_0304 or Sta7437_0602 or Sta7437_0605 or Sta7437_2010 or Sta7437_2402 or Sta7437_2434 or Sta7437_3293 or Sta7437_4563 or Sta7437_4572

23. ATP:dTDP phosphotransferase, EC 2.7.4.6
   H(+) + dTDP + ATP ⇌ dTTP(3-) + ADP  (intracellular)
   Genes: Sta7437_3449

24. ATP:dCMP phosphotransferase, EC 2.7.4.14, 2.7.4.25, 2.7.4.-
   dCDP + ADP ⇌ dCMP(2-) + ATP  (intracellular)
   Genes: Sta7437_3589

25. 2'-Deoxycytidine 5'-monophosphate phosphohydrolase, EC 3.1.3.-, 3.1.3.5
   H2O + dCMP(2-) ⇌ 2'-deoxycytidine + phosphate  (intracellular)
   Genes: Sta7437_0299 or Sta7437_0385

26. Deoxycytidine aminohydrolase, EC 3.5.4.14, 3.5.4.5
   H(+) + H2O + 2'-deoxycytidine ⇌ NH4(+) + 2'-deoxyuridine  (intracellular)
   Genes: Sta7437_1497

27. dCDP nucleotidohydrolase, EC 3.6.1.12, 3.6.1.15, 3.6.1.19, 3.6.1.6, 3.6.1.9
   H2O + dCDP ⇌ H(+) + dCMP(2-) + phosphate  (intracellular)
   Genes: Sta7437_3589

28. UTP:RNA uridylyltransferase, EC 2.7.7.48, 2.7.7.52, 2.7.7.6
   diphosphate(3-) + A 3'-phosphopolynucleotide ⇌ UTP (3-) + A 3'-phosphopolynucleotide  (intracellular)
   Genes: Sta7437_0652 or Sta7437_1471 or Sta7437_1472 or Sta7437_1473 or Sta7437_4078

29. polyribonucleotide:phosphate uridylyltransferase, EC 2.7.7.8
   UDP + A 3'-phosphopolynucleotide ⇌ A 3'-phosphopolynucleotide + phosphate  (intracellular)
   Genes: Sta7437_1968

30. CTP:RNA cytidylyltransferase (DNA-directed), EC 2.7.7.48, 2.7.7.6
   A 3'-phosphopolynucleotide + CTP(3-) ⇌ diphosphate(3-) + A 3'-phosphopolynucleotide  (intracellular)
   Genes: Sta7437_0652 or Sta7437_1471 or Sta7437_1472 or Sta7437_1473 or Sta7437_4078

31. polyribonucleotide:phosphate cytidylyltransferase, EC 2.7.7.8
   CDP + A 3'-phosphopolynucleotide ⇌ A 3'-phosphopolynucleotide + phosphate  (intracellular)
   Genes: Sta7437_1968

32. Uridine triphosphate pyrophosphohydrolase, EC 3.1.3.31, 3.1.4.1, 3.6.1.19, 3.6.1.23, 3.6.1.8, 3.6.1.9
   H(+) + diphosphate(3-) + UMP(2-) ⇌ UTP (3-) + H2O  (intracellular)
   Genes: Sta7437_1245 or Sta7437_1634

33. ATP:UDP phosphotransferase, EC 2.7.4.6
   H(+) + UDP + ATP ⇌ UTP (3-) + ADP  (intracellular)
   Genes: Sta7437_3449

34. UTP:L-glutamine amido-ligase (ADP-forming), EC 6.3.4.2
   2 H(+) + CTP(3-) + ADP + L-glutamate + phosphate ⇌ UTP (3-) + H2O + ATP + L-glutamine zwitterion  (intracellular)
   Genes: Sta7437_3962

35. hydrogen-carbonate:L-glutamine amido-ligase (ADP-forming, carbamate-phosphorylating), EC 6.3.5.5
   H2O + 2 ATP + L-glutamine zwitterion + bicarbonate ⇌ 2 H(+) + carbamoyl phosphate(2-) + 2 ADP + L-glutamate + phosphate  (intracellular)
   Genes: Sta7437_0326 or Sta7437_2258

36. carbamoyl-phosphate:L-aspartate carbamoyltransferase, EC 2.1.3.2
   H(+) + N-carbamoyl-L-aspartate(2-) + phosphate ⇌ carbamoyl phosphate(2-) + L-aspartate(1-)  (intracellular)
   Genes: Sta7437_2303

37. (S)-dihydroorotate:fumarate oxidoreductase, EC 1.3.98.1
   orotate + succinate(2-) ⇌ (S)-dihydroorotate + fumarate(2-)  (intracellular)
   Genes: Sta7437_1379 or Sta7437_4659

38. (S)-dihydroorotate amidohydrolase, EC 3.5.2.3
   H2O + (S)-dihydroorotate ⇌ H(+) + N-carbamoyl-L-aspartate(2-)  (intracellular)
   Genes: Sta7437_2262 or Sta7437_4266

39. (S)-dihydroorotate:quinone oxidoreductase, EC 1.3.5.2
   orotate + a quinol ⇌ a quinone + (S)-dihydroorotate  (intracellular)
   Genes: Sta7437_1379 or Sta7437_4659

40. (S)-dihydroorotate:NAD+ oxidoreductase, EC 1.3.1.14, 1.3.3.2, 1.3.99.11
   H(+) + NADH(2-) + orotate ⇌ (S)-dihydroorotate + NAD(+)  (intracellular)
   Genes: Sta7437_1379 or Sta7437_4659

41. ATP:CDP phosphotransferase, EC 2.7.4.3, 2.7.4.6
   H(+) + CDP + ATP ⇌ CTP(3-) + ADP  (intracellular)
   Genes: Sta7437_3449

42. ATP:CMP phosphotransferase, EC 2.7.4.14, 2.7.4.25, 2.7.4.3
   CDP + ADP ⇌ ATP + CMP  (intracellular)
   Genes: Sta7437_3589

43. Cytidine-5'-monophosphate phosphohydrolase, EC 3.1.3.1, 3.1.3.2, 3.1.3.5
   H2O + CMP ⇌ cytidine + phosphate  (intracellular)
   Genes: Sta7437_0299 or Sta7437_0385